SRR9222152.asm1 (Gibbons-Lab/2021_microbiome_course_data): Alternate Carbon Metabolism
Organism: an organism or community that the file does not name
128 reactions and 110 genes.
The model file names no subsystems; reactions are grouped by the subsystem or pathway that their identifiers have in BiGG, VMH, KEGG or MetaCyc, so a group may be only a fragment of its pathway.

1. 1,3-propanediol dehydrogenase (13PPDH2)
   3-Hydroxypropanal + H+ + NADPH ⇌ 1,3-Propanediol + NADP+  (cytosol)
   Genes: k141_1866_8

2. 2-dehydro-D-gluconate reductase (NADH) (2DGLCNRx)
   2-Dehydro-D-gluconate + H+ + NADH → D-Gluconate + NAD+  (cytosol)
   Genes: k141_1441_79

3. 2-dehydro-D-gluconate reductase (NADPH) (2DGLCNRy), EC 1.1.1.215
   2-Dehydro-D-gluconate + H+ + NADPH → D-Gluconate + NADP+  (cytosol)
   Genes: k141_1441_79

4. Alpha-amylase (AAMYL)
   1,4-alpha-D-glucan → Maltohexaose  (cytosol)
   Genes: k141_178_50

5. Amylomaltase (maltohexaose) (AMALT4), EC 2.4.1.25
   Maltose + Maltohexaose → D-Glucose + Maltoheptaose  (cytosol)
   Genes: k141_584_118

6. Xylose isomerase (XYLI2), EC 5.3.1.5
   D-Glucose ⇌ D-Fructose  (cytosol)
   Genes: k141_1866_51

7. Hexokinase (D-fructose:ATP) (HEX7), EC 2.7.1.1, 2.7.1.4
   ATP + D-Fructose → ADP + D-Fructose 6-phosphate + H+  (cytosol)
   Genes: k141_103_19 or k141_1227_44 or k141_133_42 or k141_1441_94 or k141_1896_17 or k141_2101_124 or k141_2112_122

8. Allulose 6-phosphate epimerase (ALLULPE), EC 5.1.3.-
   Allulose 6-phosphate ⇌ D-Fructose 6-phosphate  (cytosol)
   Genes: k141_1227_111

9. D-fructose 6-phosphate phosphatase (F6PP)
   D-Fructose 6-phosphate + H2O → D-Fructose + Phosphate  (cytosol)
   Genes: k141_2112_15

10. Mannose-6-phosphate isomerase (MAN6PI), EC 5.3.1.8
   D-Mannose 6-phosphate ⇌ D-Fructose 6-phosphate  (cytosol)
   Genes: k141_1227_71 or k141_1596_10 or k141_1896_3

11. Maltodextrin glucosidase (maltoheptaose) (MLTG5), EC 3.2.1.20
   H2O + Maltoheptaose → D-Glucose + Maltohexaose  (cytosol)
   Genes: k141_165_68 or k141_1728_107 or k141_1768_85 or k141_178_49

12. Maltodextrin glucosidase (maltohexaose) (MLTG4), EC 3.2.1.20
   H2O + Maltohexaose → D-Glucose + Maltopentaose  (cytosol)
   Genes: k141_165_68 or k141_1728_107 or k141_1768_85 or k141_178_49

13. Amylomaltase (maltopentaose) (AMALT3), EC 2.4.1.25
   Maltose + Maltopentaose → D-Glucose + Maltohexaose  (cytosol)
   Genes: k141_584_118

14. Maltodextrin phosphorylase (maltohexaose) (MLTP2), EC 2.4.1.1
   Maltohexaose + Phosphate ⇌ D-Glucose 1-phosphate + Maltopentaose  (cytosol)
   Genes: k141_1539_112

15. Maltodextrin phosphorylase (maltopentaose) (MLTP1), EC 2.4.1.1
   Maltopentaose + Phosphate ⇌ D-Glucose 1-phosphate + Maltotetraose  (cytosol)
   Genes: k141_1539_112

16. Maltodextrin phosphorylase (maltoheptaose) (MLTP3), EC 2.4.1.1
   Maltoheptaose + Phosphate ⇌ D-Glucose 1-phosphate + Maltohexaose  (cytosol)
   Genes: k141_1539_112

17. Phosphoglucomutase (PGMT), EC 5.4.2.2, 5.4.2.5, 5.4.2.8
   D-Glucose 1-phosphate ⇌ D-Glucose 6-phosphate  (cytosol)
   Genes: k141_1227_115 or k141_1319_315 or k141_1597_9 or k141_1954_6

18. Alpha,alpha-trehalose-phosphate synthase (UDP-forming) (TRE6PS), EC 2.4.1.15
   D-Glucose 6-phosphate + UDPglucose → H+ + Alpha,alpha'-Trehalose 6-phosphate + UDP  (cytosol)
   Genes: k141_898_18

19. Trehalose-6-phosphate hydrolase (TRE6PH), EC 3.2.1.122, 3.2.1.93
   H2O + Alpha,alpha'-Trehalose 6-phosphate → D-Glucose 6-phosphate + D-Glucose  (cytosol)
   Genes: k141_178_49

20. Trehalose-phosphatase (TRE6PP), EC 3.1.3.12
   H2O + Alpha,alpha'-Trehalose 6-phosphate → Phosphate + Trehalose  (cytosol)
   Genes: k141_133_38 or k141_898_18

21. Maltose trehalose isomerase (MTI), EC 5.4.99.16
   Trehalose ⇌ Maltose  (cytosol)
   Genes: k141_178_49

22. Amylomaltase (maltotriose) (AMALT1), EC 2.4.1.25
   Maltose + Maltotriose → D-Glucose + Maltotetraose  (cytosol)
   Genes: k141_584_118

23. Amylomaltase (maltotetraose) (AMALT2), EC 2.4.1.25
   Maltose + Maltotetraose → D-Glucose + Maltopentaose  (cytosol)
   Genes: k141_584_118

24. Maltodextrin glucosidase (maltopentaose) (MLTG3), EC 3.2.1.20, 3.2.1.74
   H2O + Maltopentaose → D-Glucose + Maltotetraose  (cytosol)
   Genes: k141_165_68 or k141_1728_107 or k141_1768_85 or k141_178_49

25. Maltodextrin glucosidase (maltotetraose) (MLTG2)
   H2O + Maltotetraose → D-Glucose + Maltotriose  (cytosol)
   Genes: k141_165_68 or k141_1728_107 or k141_1768_85 or k141_178_49

26. Maltodextrin glucosidase (maltotriose) (MLTG1), EC 3.2.1.20
   H2O + Maltotriose → D-Glucose + Maltose  (cytosol)
   Genes: k141_165_68 or k141_1728_107 or k141_1768_85 or k141_178_49

27. Alpha-amylase (periplasm) (AAMYLpp)
   1,4-alpha-D-glucan → Maltohexaose  (periplasm)
   Genes: k141_1768_85

28. N-acetyl-D-glucosamine 1-phosphatase (periplasm) (ACGAM1PPpp), EC 3.1.3.10
   N-Acetyl-D-glucosamine 1-phosphate + H2O → N-Acetyl-D-glucosamine + Phosphate  (periplasm)

29. N-acetylmuramate 6-phosphate hydrolase (ACM6PH), EC 4.2.1.126
   N-acetylmuramate 6-phosphate + H2O → N-Acetyl-D-glucosamine 6-phosphate + D-Lactate  (cytosol)
   Genes: k141_584_44

30. N-acetylglucosamine-6-phosphate deacetylase (AGDC), EC 3.5.1.25
   N-Acetyl-D-glucosamine 6-phosphate + H2O → Acetate + D-Glucosamine 6-phosphate  (cytosol)
   Genes: k141_1597_94 or k141_1624_47

31. Glucosamine-6-phosphate deaminase (G6PDA), EC 3.5.99.6
   D-Glucosamine 6-phosphate + H2O → D-Fructose 6-phosphate + Ammonium  (cytosol)
   Genes: k141_1768_58

32. N-acetylmannosamine 6-phosphate epimerase (AMANAPEr), EC 5.1.3.9
   N-Acetyl-D-mannosamine 6-phosphate ⇌ N-Acetyl-D-glucosamine 6-phosphate  (cytosol)
   Genes: k141_254_40

33. N-Acetylneuraminate lyase (ACNML), EC 4.1.3.3
   N-Acetylneuraminate → N-Acetyl-D-mannosamine + Pyruvate  (cytosol)
   Genes: k141_1441_93

34. N-acetyl-D-mannosamine kinase (AMANK), EC 2.7.1.60
   N-Acetyl-D-mannosamine + ATP → N-Acetyl-D-mannosamine 6-phosphate + ADP + H+  (cytosol)
   Genes: k141_1596_8 or k141_1896_17 or k141_219_22 or k141_254_41

35. Methylisocitrate lyase (MCITL2), EC 4.1.3.30
   Methylisocitrate ⇌ Pyruvate + Succinate  (cytosol)

36. 3-oxoacid CoA-transferase (Succinyl-CoA: 3-methylbutanoate) (OCOAT2r)
   3-Methylbutanoic acid + Succinyl-CoA ⇌ Isovaleryl-CoA + Succinate  (cytosol)
   Genes: k141_1195_31

37. 3-Methylbutanoyl-CoA:(acceptor) 2,3-oxidoreductase (MBCOAi), EC 1.3.8.4, 1.3.8.7, 1.3.99.10
   FAD + Isovaleryl-CoA ⇌ 3-Methylbut-2-enoyl-CoA + FADH2  (cytosol)

38. Propanoyl-CoA: succinate CoA-transferase (PPCSCT), EC 2.8.3.1
   Propanoyl-CoA + Succinate → Propionate (n-C3:0) + Succinyl-CoA  (cytosol)
   Genes: k141_1195_31

39. Acetate-CoA ligase (ADP-forming) (ACCOAL), EC 6.2.1.13
   ATP + CoA + Propionate (n-C3:0) → ADP + Phosphate + Propanoyl-CoA  (cytosol)
   Genes: k141_1319_204

40. 2-methylcitrate synthase (MCITS), EC 2.3.3.5
   H2O + Oxaloacetate + Propanoyl-CoA → 2-Methylcitrate + CoA + H+  (cytosol)
   Genes: k141_917_115

41. 2-methylcitrate dehydratase (MCITD), EC 4.2.1.79
   2-Methylcitrate → Cis-2-Methylaconitate + H2O  (cytosol)

42. 2-methylisocitrate dehydratase (MICITDr), EC 4.2.1.99
   Cis-2-Methylaconitate + H2O ⇌ Methylisocitrate  (cytosol)
   Genes: k141_917_113

43. Phosphate acetyltransferase (PTA2), EC 2.3.1.222, 2.3.1.8
   Phosphate + Propanoyl-CoA → CoA + Propanoyl phosphate  (cytosol)
   Genes: k141_1227_63 or k141_133_37

44. Propionate kinase (PPAKr), EC 2.7.2.15
   ADP + Propanoyl phosphate ⇌ ATP + Propionate (n-C3:0)  (cytosol)
   Genes: k141_133_38

45. Methylmalonyl-CoA mutase (MMM)
   Succinyl-CoA → (S)-Methylmalonyl-CoA  (cytosol)
   Genes: k141_1319_169

46. Methylmalonyl-CoA decarboxylase (MMCD), EC 4.1.1.41, 4.1.1.9
   H+ + (S)-Methylmalonyl-CoA → CO2 + Propanoyl-CoA  (cytosol)
   Genes: k141_1597_24

47. Methylmalonyl-CoA epimerase (MME), EC 5.1.99.1
   (R)-Methylmalonyl-CoA ⇌ (S)-Methylmalonyl-CoA  (cytosol)
   Genes: k141_1597_25

48. Methylmalonyl-CoA mutase (MMM2), EC 5.4.99.2
   Succinyl-CoA → (R)-Methylmalonyl-CoA  (cytosol)
   Genes: k141_1319_169 or (k141_1319_168 and k141_1319_169)

49. Alcohol dehydrogenase (methanol) (ALCD1), EC 1.1.1.244
   Methanol + NAD+ ⇌ Formaldehyde + H+ + NADH  (cytosol)
   Genes: k141_1227_53

50. Alcohol dehydrogenase (butanol) (ALCD4), EC 1.1.1.-
   Butanol + NAD+ ⇌ Butanal + H+ + NADH  (cytosol)
   Genes: k141_1866_8

51. Aldehyde dehydrogenase (butanal, NAD) (ALDD4)
   Butanal + H2O + NAD+ → Butyrate (n-C4:0) + 2 H+ + NADH  (cytosol)

52. Aldehyde dehydrogenase (phenylacetaldehyde, NAD) (ALDD19xr), EC 1.2.1.39, 1.2.1.5
   H2O + NAD+ + Phenylacetaldehyde ⇌ 2 H+ + NADH + Phenylacetic acid  (cytosol)
   Genes: k141_1319_208

53. Phenylacetate-CoA ligase (PACCOAL), EC 6.2.1.30
   ATP + CoA + Phenylacetic acid → AMP + Phenylacetyl-CoA + Diphosphate  (cytosol)
   Genes: k141_2112_68

54. Phenylacetyl-CoA thioesterase (PACOAT)
   H2O + Phenylacetyl-CoA → CoA + H+ + Phenylacetic acid  (cytosol)

55. Aldehyde dehydrogenase (propanal, NADP) (ALDD3y)
   H2O + NADP+ + Propanal → 2 H+ + NADPH + Propionate (n-C3:0)  (cytosol)
   Genes: k141_1866_8

56. Allose kinase (ALLK), EC 2.7.1.55
   D-Allose + ATP → ADP + D-Allose 6-phosphate + H+  (cytosol)
   Genes: k141_219_22

57. Allose 6-phosphate isomerase (ALLPI), EC 5.3.1.6
   D-Allose 6-phosphate ⇌ Allulose 6-phosphate  (cytosol)

58. Allantoate amidohydrolase (ALLTAMH), EC 3.5.3.9
   Allantoate + 2 H2O + 2 H+ → CO2 + 2 Ammonium + (-)-Ureidoglycolate  (cytosol)

59. 3,5-cyclic-nucleotide phosphodiesterase (CDGUNPD)
   Cyclic diguanosine monophosphate + H2O → 5-Phosphoguanylyl(3->5)guanosine + H+  (cytosol)
   Genes: k141_1118_30 or k141_1450_1 or k141_1675_62 or k141_2101_59 or k141_584_7

60. 2,5-diketo-D-gluconate reductase (DKGLCNR1)
   2,5-diketo-D-gluconate + H+ + NADPH → 2-Dehydro-L-gulonate + NADP+  (cytosol)
   Genes: k141_1227_32

61. 2-Dehydro-L-gulonate reductase to gluconate (NADH) (2DGULRGx)
   2-Dehydro-L-gulonate + H+ + NADH → D-Gluconate + NAD+  (cytosol)
   Genes: k141_1441_79

62. 2-Dehydro-L-gulonate reductase to gluconate (NADPH) (2DGULRGy)
   2-Dehydro-L-gulonate + H+ + NADPH → D-Gluconate + NADP+  (cytosol)
   Genes: k141_1441_79

63. 2-dehydro-L-gulonate reductase (NADH) (2DGULRx)
   2-Dehydro-L-gulonate + H+ + NADH → L-Idonate + NAD+  (cytosol)
   Genes: k141_1441_79

64. L-idonate 5-dehydrogenase (IDOND), EC 1.1.1.264, 1.1.1.366
   5-Dehydro-D-gluconate + H+ + NADH ⇌ L-Idonate + NAD+  (cytosol)

65. 2-dehydro-L-gulonate reductase (NADPH) (2DGULRy)
   2-Dehydro-L-gulonate + H+ + NADPH → L-Idonate + NADP+  (cytosol)
   Genes: k141_1441_79

66. 2,5-diketo-D-gluconate reductase (NADH) (DKGLCNR2x)
   2,5-diketo-D-gluconate + H+ + NADH → 5-Dehydro-D-gluconate + NAD+  (cytosol)
   Genes: k141_1441_79

67. 2,5-diketo-D-gluconate reductase (NADPH) (DKGLCNR2y), EC 1.1.1.215
   2,5-diketo-D-gluconate + H+ + NADPH → 5-Dehydro-D-gluconate + NADP+  (cytosol)
   Genes: k141_1441_79

68. Deoxyribokinase (DRBK), EC 2.7.1.15
   ATP + Deoxyribose → 2-Deoxy-D-ribose 5-phosphate + ADP + H+  (cytosol)
   Genes: k141_103_19

69. Deoxyribose-phosphate aldolase (DRPA), EC 4.1.2.4
   2-Deoxy-D-ribose 5-phosphate → Acetaldehyde + Glyceraldehyde 3-phosphate  (cytosol)
   Genes: k141_1441_68

70. Aldehyde dehydrogenase (acetaldehyde, NAD) (ALDD2x), EC 1.2.1.3, 1.2.1.5
   Acetaldehyde + H2O + NAD+ → Acetate + 2 H+ + NADH  (cytosol)
   Genes: k141_1319_208 or k141_1319_325

71. Aldehyde dehydrogenase (acetaldehyde, NADP) (ALDD2y), EC 1.2.1.-, 1.2.1.4, 1.2.1.5
   Acetaldehyde + H2O + NADP+ → Acetate + 2 H+ + NADPH  (cytosol)
   Genes: k141_1319_208 or k141_1597_50 or k141_1866_8

72. Glyceraldehyde-3-phosphate phosphatase (GAPP)
   Glyceraldehyde 3-phosphate + H2O → D-Glyceraldehyde + Phosphate  (cytosol)
   Genes: k141_2112_70

73. Alcohol dehydrogenase (glycerol) (ALCD19), EC 1.1.1.21, 1.1.1.72
   D-Glyceraldehyde + H+ + NADH ⇌ Glycerol + NAD+  (cytosol)
   Genes: k141_1319_251 or k141_1866_8

74. Glycerol kinase (GLYK), EC 2.7.1.30
   ATP + Glycerol → ADP + Glycerol 3-phosphate + H+  (cytosol)
   Genes: k141_254_95

75. Glycerol-3-phosphate dehydrogenase (NADP) (G3PD2), EC 1.1.1.94
   Glycerol 3-phosphate + NADP+ ⇌ Dihydroxyacetone phosphate + H+ + NADPH  (cytosol)
   Genes: k141_1597_12

76. Alkaline phosphatase (ALKP), EC 3.1.3.1, 3.1.3.2
   Dihydroxyacetone phosphate + H2O → Dihydroxyacetone + Phosphate  (cytosol)
   Genes: k141_1624_30 or k141_178_29

77. Dihydroxyacetone phosphotransferase (DHAPT), EC 2.7.1.121
   Dihydroxyacetone + Phosphoenolpyruvate → Dihydroxyacetone phosphate + Pyruvate  (cytosol)
   Genes: k141_1466_31 or (k141_1466_31 and k141_917_70)

78. Rhamnulose-1-phosphate aldolase (RMPA), EC 4.1.2.19
   L-Rhamnulose 1-phosphate ⇌ Dihydroxyacetone phosphate + L-Lactaldehyde  (cytosol)
   Genes: k141_1675_35 or k141_1675_38

79. Tagatose-bisphosphate aldolase (TGBPA), EC 4.1.2.40
   D-Tagatose 1,6-biphosphate ⇌ Dihydroxyacetone phosphate + Glyceraldehyde 3-phosphate  (cytosol)
   Genes: k141_1539_53

80. Lactaldehyde dehydrogenase (LCADi), EC 1.2.1.22
   H2O + L-Lactaldehyde + NAD+ → 2 H+ + L-Lactate + NADH  (cytosol)
   Genes: k141_1319_325

81. Lacaldehyde reductase (S-propane-1,2-diol forming) (LCARS), EC 1.1.1.77
   H+ + L-Lactaldehyde + NADH ⇌ (S)-Propane-1,2-diol + NAD+  (cytosol)
   Genes: k141_1866_8

82. D(-)-tartrate dehydratase (DTARTD), EC 4.2.1.81
   D-tartrate → H2O + Oxaloacetate  (cytosol)
   Genes: k141_1728_90

83. D-xylonate dehydratase (DXYLTD)
   D-Xylonate ⇌ 2-dehydro-3-deoxy-D-arabinonate + H2O  (cytosol)
   Genes: k141_1597_33

84. D-fructose 1-phosphate phosphatase (F1PP)
   D-Fructose 1-phosphate + H2O → D-Fructose + Phosphate  (cytosol)
   Genes: k141_2112_15

85. Beta-fructofuranosidase (FFSD), EC 3.2.1.26
   H2O + Sucrose 6-phosphate → D-Fructose + D-Glucose 6-phosphate  (cytosol)
   Genes: k141_133_41

86. Fructose-1-phosphate kinase (FRUK), EC 2.7.1.56
   ATP + D-Fructose 1-phosphate → ADP + D-Fructose 1,6-bisphosphate + H+  (cytosol)
   Genes: k141_103_19 or k141_133_42

87. Glycerol 2-phosphate phosphatase (periplasmic) (G2PPpp), EC 3.1.3.19
   Glycerol 2-phosphate + H2O → Glycerol + Phosphate  (periplasm)
   Genes: k141_1624_30

88. A-galactosidase (melibiose) (GALS3), EC 3.2.1.22
   H2O + Melibiose → D-Galactose + D-Glucose  (cytosol)
   Genes: k141_165_68 or k141_1728_107 or k141_2115_50 or k141_584_34

89. Galactokinase (GALKr), EC 2.7.1.6
   ATP + D-Galactose ⇌ ADP + Alpha-D-Galactose 1-phosphate + H+  (cytosol)
   Genes: k141_103_9

90. Glucuronate isomerase (D-glucuronate) (GUI1), EC 5.3.1.12
   D-Glucuronate ⇌ D-Fructuronate  (cytosol)
   Genes: k141_1624_26

91. Mannonate oxidoreductase (MANAO), EC 1.1.1.57
   D-Mannonate + NAD+ ⇌ D-Fructuronate + H+ + NADH  (cytosol)

92. Glucuronate isomerase (D-galacturonate) (GUI2), EC 5.3.1.12
   D-Galacturonate ⇌ D-Tagaturonate  (cytosol)
   Genes: k141_1624_26

93. 3-phosphohydroxypyruvate phosphatase (HPYRP)
   3-Phosphohydroxypyruvate + H2O → Hydroxypyruvate + Phosphate  (cytosol)

94. Hydroxypyruvate isomerase (HPYRI), EC 5.3.1.22
   Hydroxypyruvate ⇌ 2-Hydroxy-3-oxopropanoate  (cytosol)
   Genes: k141_103_35

95. Tartronate semialdehyde reductase (TRSARr), EC 1.1.1.60
   2-Hydroxy-3-oxopropanoate + H+ + NADH ⇌ (R)-Glycerate + NAD+  (cytosol)

96. Hydroxypyruvate reductase (NADH) (HPYRRx), EC 1.1.1.26, 1.1.1.29, 1.1.1.81
   H+ + Hydroxypyruvate + NADH → (R)-Glycerate + NAD+  (cytosol)
   Genes: k141_1092_36 or k141_1441_79 or k141_1728_30 or k141_917_96

97. Hydroxypyruvate reductase (NADPH) (HPYRRy), EC 1.1.1.79, 1.1.1.81
   H+ + Hydroxypyruvate + NADPH → (R)-Glycerate + NADP+  (cytosol)
   Genes: k141_1441_79 or k141_1728_30

98. Ketoinositol reductase (INOSR)
   2-Inosose + H+ + NADPH → Myo-Inositol + NADP+  (cytosol)
   Genes: k141_1319_360 or k141_1799_62

99. B-galactosidase (LACZ), EC 3.2.1.108, 3.2.1.23
   H2O + Lactose → D-Galactose + D-Glucose  (cytosol)
   Genes: k141_165_23 or k141_917_31

100. B-galactosidase (LACZpp), EC 3.2.1.108, 3.2.1.23
   H2O + Lactose → D-Galactose + D-Glucose  (periplasm)
   Genes: k141_1092_52 or k141_165_22

101. Lyxose isomerase (LYXI), EC 5.3.1.-
   L-Lyxose → L-Xylulose  (cytosol)
   Genes: k141_1675_36

102. L-xylulokinase (XYLK2), EC 2.7.1.53
   ATP + L-Xylulose → ADP + H+ + L-Xylulose 5-phosphate  (cytosol)
   Genes: k141_1866_50

103. L-xylulose 5-phosphate 3-epimerase (X5PL3E), EC 5.-.-.-, 5.1.3.22
   L-Xylulose 5-phosphate → L-Ribulose 5-phosphate  (cytosol)

104. L-ribulose-phosphate 4-epimerase (RBP4E), EC 5.1.3.4
   L-Ribulose 5-phosphate ⇌ D-Xylulose 5-phosphate  (cytosol)
   Genes: k141_1227_111

105. D-mannonate hydrolyase (MNNH), EC 4.2.1.8
   D-Mannonate → 2-Dehydro-3-deoxy-D-gluconate + H2O  (cytosol)
   Genes: k141_1092_45

106. 2-dehydro-3-deoxygluconokinase (DDGLK), EC 2.7.1.178, 2.7.1.45
   2-Dehydro-3-deoxy-D-gluconate + ATP → 2-Dehydro-3-deoxy-D-gluconate 6-phosphate + ADP + H+  (cytosol)
   Genes: k141_1624_24 or k141_2101_124

107. 2-Oxobutanoate formate lyase (OBTFL), EC 2.3.1.54
   2-Oxobutanoate + CoA → Formate + Propanoyl-CoA  (cytosol)
   Genes: k141_1866_54 or k141_522_14 or (k141_1866_54 and k141_1866_55) or (k141_1866_54 and k141_254_38) or (k141_522_14 and k141_522_15)

108. Phosphofructokinase (PFK_2), EC 2.7.1.11, 2.7.1.144, 2.7.1.56
   ATP + D-Tagatose 6-phosphate → ADP + H+ + D-Tagatose 1,6-biphosphate  (cytosol)
   Genes: k141_103_19 or k141_1081_104 or k141_1728_24

109. Phosphoglycolate phosphatase (PGLYCP), EC 3.1.3.18
   2-Phosphoglycolate + H2O → Glycolate + Phosphate  (cytosol)
   Genes: k141_1081_7 or k141_1799_40 or k141_2112_70

110. Phosphomannomutase (PMANM), EC 5.4.2.8
   D-Mannose 1-phosphate ⇌ D-Mannose 6-phosphate  (cytosol)
   Genes: k141_1227_115 or k141_1319_315 or k141_1596_10

111. Mannose 6-phosphate phosphatase (MN6PP)
   H2O + D-Mannose 6-phosphate → D-Mannose + Phosphate  (cytosol)
   Genes: k141_2112_15 or k141_2112_70

112. Hexokinase (D-mannose:ATP) (HEX4), EC 2.7.1.1, 2.7.1.7
   ATP + D-Mannose → ADP + H+ + D-Mannose 6-phosphate  (cytosol)
   Genes: k141_2112_122 or k141_219_22

113. Propane-1,2-diol:NADP+ 1-oxidoreductase (PPDOy), EC 1.1.1
   H+ + D-Lactaldehyde + NADPH → (R)-Propane-1,2-diol + NADP+  (cytosol)
   Genes: k141_1227_18 or k141_1227_32

114. Phosphopentomutase (PPM), EC 5.4.2.2, 5.4.2.7
   Alpha-D-Ribose 1-phosphate ⇌ Alpha-D-Ribose 5-phosphate  (cytosol)
   Genes: k141_1227_115 or k141_1319_315

115. Ribose 5-phosphate phosphatase (R5PP)
   H2O + Alpha-D-Ribose 5-phosphate → Phosphate + D-Ribose  (cytosol)
   Genes: k141_2112_15

116. Ribokinase (RBK), EC 2.7.1.15
   ATP + D-Ribose → ADP + H+ + Alpha-D-Ribose 5-phosphate  (cytosol)
   Genes: k141_103_19

117. Ribose 5-phosphate phosphatase (R5PPpp)
   H2O + Alpha-D-Ribose 5-phosphate → Phosphate + D-Ribose  (periplasm)
   Genes: k141_1624_30

118. L-rhamnose isomerase (RMI), EC 5.3.1.14
   L-Rhamnose ⇌ L-Rhamnulose  (cytosol)
   Genes: k141_1675_36

119. Rhamnulokinase (RMK), EC 2.7.1.5
   ATP + L-Rhamnulose → ADP + H+ + L-Rhamnulose 1-phosphate  (cytosol)
   Genes: k141_1675_35

120. Sucrose hydrolyzing enzyme (SUCR), EC 2.4.1.10, 2.4.1.4, 2.4.1.9, 3.2.1.10, 3.2.1.20, 3.2.1.26, 3.2.1.48
   H2O + Sucrose → D-Fructose + D-Glucose  (cytosol)
   Genes: k141_133_41 or k141_178_49

121. UDPglucose 4-epimerase (UDPG4E), EC 5.1.3.2
   UDPglucose ⇌ UDPgalactose  (cytosol)
   Genes: k141_150_37 or k141_165_41 or k141_2115_67 or k141_254_64 or k141_444_40 or k141_444_55 or k141_917_89

122. Acyl-CoA dehydrogenase (pentanoyl-CoA) (VCOAD)
   FAD + Pentanoyl-CoA ⇌ FADH2 + Pent-2-enoyl-CoA  (cytosol)
   Genes: k141_2115_33

123. Xylose isomerase (XYLI1), EC 5.3.1.5
   D-Xylose ⇌ D-Xylulose  (cytosol)
   Genes: k141_1866_51

124. Xylulokinase (XYLK), EC 2.7.1.17
   ATP + D-Xylulose → ADP + H+ + D-Xylulose 5-phosphate  (cytosol)
   Genes: k141_1866_50

125. Gamma-glutamyl-gamma aminobutyric acid dehydrogenase (GGGABADr), EC 1.2.1.-
   Gamma-glutamyl-gamma-butyraldehyde + H2O + NADP+ ⇌ Gamma-glutamyl-gamma aminobutyric acid + 2 H+ + NADPH  (cytosol)

126. Gamma-glutamyl-gamma-aminobutyric acid hydrolase (GGGABAH), EC 3.5.1.94
   Gamma-glutamyl-gamma aminobutyric acid + H2O → 4-Aminobutanoate + L-Glutamate  (cytosol)
   Genes: k141_1768_77

127. Gamma glutamyl putrescine synthase (GGPTRCS), EC 6.3.1.11
   ATP + L-Glutamate + Putrescine → ADP + Gamma-glutamyl-putrescine + H+ + Phosphate  (cytosol)

128. Gamma glutamyl putrescine oxidase (GGPTRCO)
   Gamma-glutamyl-putrescine + H2O + O2 → Gamma-glutamyl-gamma-butyraldehyde + Hydrogen peroxide + Ammonium  (cytosol)